One subsystem of Lactobacillus reuteri ATCC 53608 (Tjmoutinho/Lactobacillus), a genome-scale metabolic model of Limosilactobacillus reuteri subsp. suis: 10 reactions and 12 genes.
The model file names no subsystems; reactions are grouped by the subsystem or pathway that their identifiers have in BiGG, VMH, KEGG or MetaCyc, so a group may be only a fragment of its pathway.

1. Succinate-semialdehyde:NADP+ oxidoreductase, EC 1.2.1.16, 1.2.1.79
   H2O + NADP + 4-Oxobutanoate => NADPH + Succinate + 2 H+  (cytosol)
   Genes: 927703_._3_._peg_._1097

2. N-Acetyl-L-aspartate amidohydrolase, EC 3.5.1.15
   H2O + N-Acetyl-L-aspartate <=> Acetate + L-Aspartate  (cytosol)
   Genes: 927703_._3_._peg_._583

3. L-Aspartate:ammonia ligase (AMP-forming), EC 6.3.1.1, 6.3.5.4
   ATP + NH3 + L-Aspartate => PPi + AMP + 2 H+ + L-Asparagine  (cytosol)
   Genes: 927703_._3_._peg_._1003

4. L-Aspartate:2-oxoglutarate aminotransferase, EC 2.6.1.1
   2-Oxoglutarate + L-Aspartate <=> L-Glutamate + Oxaloacetate  (cytosol)
   Genes: 927703_._3_._peg_._1405 or 927703_._3_._peg_._329 or 927703_._3_._peg_._550

5. L-Glutamate:ammonia ligase (ADP-forming), EC 6.3.1.2
   ATP + NH3 + L-Glutamate => ADP + Phosphate + L-Glutamine + H+  (cytosol)
   Genes: 927703_._3_._peg_._1207

6. L-Glutamine amidohydrolase, EC 3.5.1.2, 3.5.1.38, 6.3.5.4
   H2O + L-Glutamine => NH3 + L-Glutamate  (cytosol)
   Genes: 927703_._3_._peg_._1261

7. L-Citrulline:L-aspartate ligase (AMP-forming), EC 6.3.4.5
   ATP + L-Aspartate + Citrulline <=> PPi + AMP + 2 H+ + L-Argininosuccinate  (cytosol)
   Genes: 927703_._3_._peg_._233 or 927703_._3_._peg_._234

8. 2-(Nomega-L-arginino)succinate arginine-lyase (fumarate-forming), EC 4.3.2.1
   L-Argininosuccinate <=> L-Arginine + Fumarate  (cytosol)
   Genes: 927703_._3_._peg_._232

9. Succinate-semialdehyde:NAD+ oxidoreductase, EC 1.2.1.16, 1.2.1.24
   H2O + NAD + 4-Oxobutanoate => NADH + Succinate + 2 H+  (cytosol)
   Genes: 927703_._3_._peg_._1097

10. Carbon-dioxide:ammonia ligase (ADP-forming,carbamate-phosphorylating), EC 6.3.4.16, 6.3.4.16-
   H2O + 2 ATP + CO2 + NH3 <=> 2 ADP + Phosphate + 3 H+ + Carbamoylphosphate  (cytosol)
   Genes: 927703_._3_._peg_._461

Genes: 927703_._3_._peg_._1097, 927703_._3_._peg_._232, 927703_._3_._peg_._583, 927703_._3_._peg_._1003, 927703_._3_._peg_._1207, 927703_._3_._peg_._461, 927703_._3_._peg_._1261, 927703_._3_._peg_._1405, 927703_._3_._peg_._329, 927703_._3_._peg_._550, 927703_._3_._peg_._233, 927703_._3_._peg_._234

Subsystem: Alanine, aspartate and glutamate metabolism